Path2Models BMID000000141558: Tropane, piperidine and pyridine alkaloid biosynthesis
Organism: Neisseria lactamica (strain 020-06)
2 reactions and 5 genes.
The model assigns no subsystems; reactions are grouped by the KEGG pathway of their KEGG reaction, so a group may be only a fragment of its pathway. Arrows are two-way because the pipeline did not curate directions.

1. L-Phenylalanine:2-oxoglutarate aminotransferase, EC 2.6.1.1, 2.6.1.24, 2.6.1.42, 2.6.1.5, 2.6.1.57, 2.6.1.58, 2.6.1.60, 2.6.1.7, 2.6.1.9
   2-oxoglutarate + L-phenylalanine <-> keto-phenylpyruvate + L-glutamate  (intracellular)
   Genes: NLA_6040 or NLA_7010 or NLA_17000 or MetaCyc_GJ91_1726_MONOMER or MetaCyc_GJ91_626_MONOMER

2. L-phenylalanine:pyruvate aminotransferase, EC 2.6.1.58
   pyruvate + L-phenylalanine <-> keto-phenylpyruvate + L-alanine zwitterion  (intracellular)
   Genes: NLA_17000 or NLA_6040 or NLA_7010